One subsystem of iRhto1108C (ranaabarghout/kinGEMs), a genome-scale metabolic model of an organism or community that the file does not name: 5 reactions and 8 genes.
The model file names no subsystems; reactions are grouped by the subsystem or pathway that their identifiers have in BiGG, VMH, KEGG or MetaCyc, so a group may be only a fragment of its pathway.

1. 2-aminoadipate transaminase, EC 2.6.1.39
   2-oxoadipic acid + L-glutamate <-> L-2-aminoadipate + 2-oxoglutarate  (cytoplasm)
   Genes: ARO8 or BNA3 or rt4039
   KEGG R01939

2. homoacontinate hydratase, EC 4.2.1.36
   H2O + but-1-ene-1,2,4-tricarboxylic acid <-> homoisocitrate  (mitochondrion)
   Genes: LYS4 or ACO1,ACO2 or ACO2
   KEGG R04371

3. Trimethyllysine dioxygenase, EC 1.14.11.8
   2-oxoglutarate + oxygen + N6,N6,N6-Trimethyl-L-lysine -> 3-Hydroxy-N6,N6,N6-trimethyl-L-lysine + CO2 + succinate  (mitochondrion)
   Genes: rt0812
   KEGG R03451

4. Glycine hydroxymethyltransferase (trimethyllysine), EC 4.1.2.-
   3-Hydroxy-N6,N6,N6-trimethyl-L-lysine + H+ -> 4-Trimethylammoniobutanal + L-glycine  (mitochondrion)
   Genes: unknown gene
   KEGG R03284

5. 4-Trimethylaminobutyraldehyde dehydrogenase, EC 1.2.1.3
   4-Trimethylammoniobutanal + H2O + NAD -> 4-Trimethylammoniobutanoate + 2 H+ + NADH  (mitochondrion)
   Genes: HFD1
   KEGG R03283

Subsystem: Lysine metabolism